Metabolic pathways - Thermococcus eurythermalis (part 3 of 3)
KEGG pathway teu01100
Organism: Thermococcus eurythermalis (Prokaryotes > Archaea > Methanobacteriota > Thermococcus)
The steps and any description are KEGG's general ones. This genome's genes are matched to them by orthology.

Further reactions
- 2-Oxoglutarate <=> L-Glutamate. 2 L-Glutamate + NADP+ <=> L-Glutamine + 2-Oxoglutarate + NADPH + H+ (R00114, EC 1.4.1.13). Catalysed by glutamate synthase (NADPH) small chain: TEU_00405, TEU_09830.
- 2-Oxoglutarate <=> L-Glutamate. L-Glutamate + NAD+ + H2O <=> 2-Oxoglutarate + Ammonia + NADH + H+ (R00243, EC 1.4.1.3). Catalysed by glutamate dehydrogenase (NAD(P)+): TEU_05665.
- (4R)-4-Hydroxy-2-oxoglutarate <=> L-erythro-4-Hydroxyglutamate. L-erythro-4-Hydroxyglutamate + 2-Oxoglutarate <=> (4R)-4-Hydroxy-2-oxoglutarate + L-Glutamate (R05052, EC 2.6.1.1). Catalysed by aspartate aminotransferase: TEU_00135.
- Glycine <=> L-2-Amino-3-oxobutanoic acid. Acetyl-CoA + Glycine <=> CoA + L-2-Amino-3-oxobutanoic acid (R00371, EC 2.3.1.29). Catalysed by glycine C-acetyltransferase: TEU_01095.
- L-Threonine <=> L-2-Amino-3-oxobutanoic acid. L-Threonine + NAD+ <=> L-2-Amino-3-oxobutanoic acid + NADH + H+ (R01465, EC 1.1.1.103). Catalysed by threonine 3-dehydrogenase: tdh (TEU_07275).
- Ammonia <=> Carbamoyl phosphate. ATP + Ammonia + HCO3- <=> ADP + Carbamoyl phosphate + H2O (R00150, EC 2.7.2.2). Catalysed by carbamate kinase: TEU_01535.
- L-Aspartate <=> D-Aspartate (R00491, EC 5.1.1.13). Catalysed by aspartate racemase: TEU_09335, TEU_09400.
- Acetate <=> Acetyl-CoA. ATP + Acetate + CoA <=> ADP + Acetyl-CoA + Orthophosphate (R00229, EC 6.2.1.13). Catalysed by acetate---CoA ligase (ADP-forming) subunit alpha: TEU_00495, TEU_02440, TEU_10115, TEU_11170; acetate---CoA ligase (ADP-forming) subunit beta: TEU_06730, TEU_11165.
- alpha-D-Ribose 1,2-cyclic phosphate 5-phosphate <=> D-Ribose 1,5-bisphosphate. alpha-D-Ribose 1,2-cyclic phosphate 5-phosphate + H2O <=> D-Ribose 1,5-bisphosphate (R10205, EC 3.1.4.55). Catalysed by phosphoribosyl 1,2-cyclic phosphate phosphodiesterase: TEU_11325.
- Acetyl phosphate <=> Acetate. Acetyl phosphate + H2O <=> Acetate + Orthophosphate (R00317, EC 3.6.1.7). Catalysed by acylphosphatase: TEU_01615.
- L-Cysteate <=> 3-Sulfopyruvate. L-Cysteate + 2-Oxoglutarate <=> 3-Sulfopyruvate + L-Glutamate (R02433, EC 2.6.1.1). Catalysed by aspartate aminotransferase: TEU_00135.
- 3-Sulfinylpyruvate <=> 3-Sulfino-L-alanine. 3-Sulfino-L-alanine + 2-Oxoglutarate <=> 3-Sulfinylpyruvate + L-Glutamate (R02619, EC 2.6.1.1). Catalysed by aspartate aminotransferase: TEU_00135.
- Mercaptopyruvate <=> L-Cysteine. L-Cysteine + 2-Oxoglutarate <=> Mercaptopyruvate + Glutamate (R00896, EC 2.6.1.1). Catalysed by aspartate aminotransferase: TEU_00135.
- Phosphoenolpyruvate <=> Pyruvate. Nucleoside triphosphate + Pyruvate <=> NDP + Phosphoenolpyruvate (R02320, EC 2.7.1.40). Catalysed by pyruvate kinase: TEU_09365.
- Oxaloacetate <=> L-Aspartate. L-Aspartate + H2O + Oxygen <=> Oxaloacetate + Ammonia + Hydrogen peroxide (R00357, EC 1.4.3.16). Catalysed by L-aspartate oxidase: TEU_00795.
- Oxaloacetate <=> Pyruvate. Oxaloacetate + 2 Sodium cation <=> Pyruvate + CO2 + 2 Sodium cation (R12212, EC 7.2.4.2). Catalysed by carboxybiotin decarboxylase: TEU_04770.
- Glyoxylate <=> Glycolate. Glycolate + NAD+ <=> Glyoxylate + NADH + H+ (R00717, EC 1.1.1.26). Catalysed by glyoxylate reductase: TEU_09420.
- D-Glutamate <=> D-Glutamine. D-Glutamine + H2O <=> D-Glutamate + Ammonia (R01579, EC 3.5.1.2). Catalysed by phosphoribosylformylglycinamidine synthase subunit PurQ / glutaminase: TEU_00695.
- 5'-Methylthioadenosine <=> 5'-S-Methyl-5'-thioinosine. 5'-Methylthioadenosine + H2O <=> 5'-S-Methyl-5'-thioinosine + Ammonia (R09660, EC 3.5.4.31). Catalysed by 5-methylthioadenosine/S-adenosylhomocysteine deaminase: TEU_02400, TEU_08235.
- GDP <=> GTP. GTP + Pyruvate <=> GDP + Phosphoenolpyruvate (R00430, EC 2.7.1.40). Catalysed by pyruvate kinase: TEU_09365.
- GTP <=> 3',5'-Cyclic GMP. GTP <=> 3',5'-Cyclic GMP + Diphosphate (R00434, EC 4.6.1.1). Catalysed by adenylate cyclase, class 2: TEU_07425, TEU_09345.
- Xanthosine 5'-phosphate <=> Xanthosine. Xanthosine 5'-phosphate + H2O <=> Xanthosine + Orthophosphate (R02719, EC 3.1.3.5). Catalysed by 5'/3'-nucleotidase: TEU_08780.
- dGTP <=> dGMP. dGTP + H2O <=> dGMP + Diphosphate (R01855, EC 3.6.1.-). Catalysed by XTP/dITP diphosphohydrolase: TEU_02140.
- Deoxyguanosine <=> dGMP. dGMP + H2O <=> Deoxyguanosine + Orthophosphate (R01968, EC 3.1.3.5). Catalysed by 5'/3'-nucleotidase: TEU_08780.
- GTP <=> 7,8-Dihydroneopterin 2',3'-cyclic phosphate. GTP + H2O <=> 7,8-Dihydroneopterin 2',3'-cyclic phosphate + Formate + Diphosphate (R10348, EC 3.5.4.39). Catalysed by GTP cyclohydrolase IV: TEU_10520.
- Dihydroneopterin phosphate <=> 6-(Hydroxymethyl)-7,8-dihydropterin. Dihydroneopterin phosphate <=> 6-(Hydroxymethyl)-7,8-dihydropterin + Glycolaldehyde phosphate (R11718, EC 4.1.2.59). Catalysed by dihydroneopterin phosphate aldolase: TEU_08715.
- GTP <=> dGTP. GTP + Formate <=> dGTP + CO2 + H2O (R11633, EC 1.1.98.6). Catalysed by ribonucleoside-triphosphate reductase (formate): TEU_00855.
- Adenylyl sulfate <=> P1,P4-Bis(5'-adenosyl)tetraphosphate. Adenylyl sulfate + ATP <=> Sulfate + P1,P4-Bis(5'-adenosyl)tetraphosphate (R01618, EC 2.7.7.53). Catalysed by ATP adenylyltransferase: TEU_07045.
- P1,P4-Bis(5'-adenosyl)tetraphosphate <=> ADP. ADP + ATP <=> Orthophosphate + P1,P4-Bis(5'-adenosyl)tetraphosphate (R00126, EC 2.7.7.53). Catalysed by ATP adenylyltransferase: TEU_07045.
- ATP <=> 3',5'-Cyclic AMP. ATP <=> 3',5'-Cyclic AMP + Diphosphate (R00089, EC 4.6.1.1). Catalysed by adenylate cyclase, class 2: TEU_07425, TEU_09345.
- dATP <=> dADP. dATP + Pyruvate <=> dADP + Phosphoenolpyruvate (R01138, EC 2.7.1.40). Catalysed by pyruvate kinase: TEU_09365.
- dADP <=> dAMP. ATP + dAMP <=> ADP + dADP (R01547, EC 2.7.4.3). Catalysed by adenylate kinase: TEU_05185, TEU_05675, TEU_10625; adenylate kinase: TEU_11005.
- dAMP <=> Deoxyadenosine. dAMP + H2O <=> Deoxyadenosine + Orthophosphate (R02088, EC 3.1.3.5). Catalysed by 5'/3'-nucleotidase: TEU_08780.
- ATP <=> dATP. ATP + Formate <=> dATP + CO2 + H2O (R11634, EC 1.1.98.6). Catalysed by ribonucleoside-triphosphate reductase (formate): TEU_00855.
- Hydrogen sulfide <=> Sulfur. Hydrogen sulfide + NAD+ <=> Sulfur + NADH + H+ (R10419, EC 1.8.1.18). Catalysed by CoA-dependent NAD(P)H sulfur oxidoreductase: TEU_06045.
- Hydrogen sulfide <=> Sulfur. Hydrogen sulfide + NADP+ <=> Sulfur + NADPH + H+ (R10438, EC 1.8.1.18). Catalysed by CoA-dependent NAD(P)H sulfur oxidoreductase: TEU_06045.
- Cob(I)yrinate a,c diamide <=> Adenosyl cobyrinate a,c diamide. Cob(I)yrinate a,c diamide + ATP <=> Adenosyl cobyrinate a,c diamide + Triphosphate (R05220, EC 2.5.1.17). Catalysed by cob(I)alamin adenosyltransferase: TEU_09580; cob(I)alamin adenosyltransferase: TEU_01375.
- 3-Methyl-2-oxobutanoic acid <=> L-Valine. L-Valine + Pyruvate <=> 3-Methyl-2-oxobutanoic acid + L-Alanine (R01215, EC 2.6.1.66). Catalysed by alanine-synthesizing transaminase: TEU_06515.
- 2-Oxobutanoate <=> Propanoyl-CoA. 2 Oxidized ferredoxin + 2-Oxobutanoate + CoA <=> 2 Reduced ferredoxin + Propanoyl-CoA + CO2 + 2 H+ (R01199, EC 1.2.7.1). Catalysed by pyruvate ferredoxin oxidoreductase alpha subunit: porA; pyruvate ferredoxin oxidoreductase beta subunit: TEU_01655; pyruvate ferredoxin oxidoreductase delta subunit: porD; 2-oxoisovalerate/pyruvate ferredoxin oxidoreductase gamma subunit: TEU_01685.
- (S)-3-Methyl-2-oxopentanoic acid <=> (S)-2-Methylbutanoyl-CoA. (S)-3-Methyl-2-oxopentanoic acid + CoA + 2 Oxidized ferredoxin <=> (S)-2-Methylbutanoyl-CoA + CO2 + 2 Reduced ferredoxin + H+ (R08567, EC 1.2.7.7). Catalysed by 2-oxoisovalerate ferredoxin oxidoreductase alpha subunit: porA (TEU_01675); 2-oxoisovalerate ferredoxin oxidoreductase beta subunit: TEU_01670; 2-oxoisovalerate ferredoxin oxidoreductase delta subunit: vorD (TEU_01680); 2-oxoisovalerate/pyruvate ferredoxin oxidoreductase gamma subunit: TEU_01685.
- D-Fructose 1-phosphate <=> Glycerone phosphate. D-Fructose 1-phosphate <=> Glycerone phosphate + D-Glyceraldehyde (R02568, EC 4.1.2.13). Catalysed by fructose 1,6-bisphosphate aldolase/phosphatase: TEU_01575; fructose-bisphosphate aldolase, class I: TEU_10035.
- beta-D-Glucose <=> beta-D-Glucose 6-phosphate. beta-D-Glucose + ADP <=> beta-D-Glucose 6-phosphate + AMP (R09086, EC 2.7.1.147). Catalysed by ADP-dependent phosphofructokinase/glucokinase: TEU_06460, TEU_11110.
- CTP <=> CMP. CTP + H2O <=> CMP + Diphosphate (R00515, EC 3.6.1.-). Catalysed by nucleoside triphosphate pyrophosphatase: TEU_08710.
- CMP <=> Cytidine. CMP + H2O <=> Cytidine + Orthophosphate (R00511, EC 3.1.3.5). Catalysed by 5'/3'-nucleotidase: TEU_08780.
- CMP <=> Cytidine. ATP + Cytidine <=> ADP + CMP (R00513, EC 2.7.1.213). Catalysed by cytidine kinase: TEU_02660.
- CDP <=> CMP. ATP + CMP <=> ADP + CDP (R00512, EC 2.7.4.25). Catalysed by CMP/dCMP kinase: TEU_05200.
- dCTP <=> dUTP. dCTP + H2O <=> dUTP + Ammonia (R02325, EC 3.5.4.13). Catalysed by dCTP deaminase: TEU_05775.
- dUDP <=> dUMP. ATP + dUMP <=> ADP + dUDP (R02098, EC 2.7.4.9). Catalysed by dTMP kinase: TEU_05840.
- dUMP <=> dCMP. dCMP + H2O <=> dUMP + Ammonia (R01663, EC 3.5.4.12). Catalysed by dCMP deaminase: TEU_00890.
- dUTP <=> UTP. UTP + Formate <=> dUTP + CO2 + H2O (R11635, EC 1.1.98.6). Catalysed by ribonucleoside-triphosphate reductase (formate): TEU_00855.
- CTP <=> dCTP. CTP + Formate <=> dCTP + CO2 + H2O (R11636, EC 1.1.98.6). Catalysed by ribonucleoside-triphosphate reductase (formate): TEU_00855.
- Glutaconyl-1-CoA <=> Crotonoyl-CoA. Glutaconyl-1-CoA <=> Crotonoyl-CoA + CO2 (R03028, EC 1.3.8.6, 7.2.4.5). Catalysed by carboxybiotin decarboxylase: TEU_04770.
- L-Serine <=> 5,10-Methylenetetrahydromethanopterin. L-Serine + 5,6,7,8-Tetrahydromethanopterin <=> 5,10-Methylenetetrahydromethanopterin + Glycine + H2O (R09099, EC 2.1.2.1). Catalysed by glycine hydroxymethyltransferase: TEU_09110.
- alpha-D-Ribose 1-phosphate <=> D-Ribose 5-phosphate (R01057, EC 5.4.2.2, 5.4.2.7). Catalysed by phosphomannomutase / phosphoglucomutase: TEU_06470; phosphopentomutase: TEU_03465.
- UMP <=> UTP. UTP + H2O <=> UMP + Diphosphate (R00662, EC 3.6.1.-). Catalysed by nucleoside triphosphate pyrophosphatase: TEU_08710.
- UMP <=> Uridine. UMP + H2O <=> Uridine + Orthophosphate (R00963, EC 3.1.3.5). Catalysed by 5'/3'-nucleotidase: TEU_08780.
- UMP <=> Uracil. UMP + Diphosphate <=> Uracil + 5-Phospho-alpha-D-ribose 1-diphosphate (R00966, EC 2.4.2.9). Catalysed by uracil phosphoribosyltransferase: TEU_05970.
- Riboflavin <=> FMN. CTP + Riboflavin <=> CDP + FMN (R08574, EC 2.7.1.161). Catalysed by riboflavin kinase, archaea type: TEU_09890.
- Thiamin diphosphate <=> Thiamin monophosphate. Thiamin diphosphate + H2O <=> Thiamin monophosphate + Orthophosphate (R00615, EC 3.6.1.15). Catalysed by nucleoside-triphosphatase: TEU_10290.
- Thiamin diphosphate <=> Thiamin triphosphate. Thiamin diphosphate + ADP <=> Thiamin triphosphate + AMP (R11319, EC 2.7.4.3). Catalysed by adenylate kinase: TEU_05185, TEU_05675, TEU_10625.
- Inositol 1-phosphate <=> myo-Inositol. Inositol 1-phosphate + H2O <=> myo-Inositol + Orthophosphate (R01185, EC 3.1.3.25). Catalysed by myo-inositol-1(or 4)-monophosphatase: TEU_11050.
- L-Aspartate 4-semialdehyde <=> L-Homocysteine. Hydrogen sulfide + L-Aspartate 4-semialdehyde + 2 Reduced ferredoxin + 2 H+ <=> L-Homocysteine + H2O + 2 Oxidized ferredoxin (R12505, EC 2.8.1.16). Catalysed by L-aspartate semialdehyde sulfurtransferase ferredoxin: TEU_06545.
- D-Glucose + ADP-glucose <=> alpha,alpha-Trehalose. ADP-glucose + D-Glucose <=> alpha,alpha-Trehalose + ADP (R08946, EC 2.4.1.245). Catalysed by trehalose synthase: TEU_03525.
- UDP-glucose <=> alpha,alpha-Trehalose. UDP-glucose + D-Glucose <=> alpha,alpha-Trehalose + UDP (R11306, EC 2.4.1.245). Catalysed by trehalose synthase: TEU_03525.
- O-Succinyl-L-homoserine <=> 2-Oxobutanoate. O-Succinyl-L-homoserine + H2O <=> 2-Oxobutanoate + Succinate + Ammonia (R00999, EC 2.5.1.48). Catalysed by cystathionine gamma-synthase: TEU_05560.
- O-Succinyl-L-homoserine <=> L-Homocysteine. O-Succinyl-L-homoserine + Hydrogen sulfide <=> L-Homocysteine + Succinate (R01288, EC 2.5.1.48). Catalysed by cystathionine gamma-synthase: TEU_05560.
- Adenosyl cobyrinate hexaamide <=> Adenosyl cobinamide. Adenosyl cobyrinate hexaamide + (R)-1-Aminopropan-2-ol <=> Adenosyl cobinamide + H2O (R05226, EC 3.5.1.90). Catalysed by adenosylcobinamide hydrolase: TEU_09185.
- Nicotinate D-ribonucleotide <=> Nicotinate. Nicotinate D-ribonucleotide + Diphosphate + ADP + Orthophosphate <=> Nicotinate + 5-Phospho-alpha-D-ribose 1-diphosphate + ATP + H2O + H+ (R01724, EC 6.3.4.21). Catalysed by nicotinate phosphoribosyltransferase: TEU_04540.
- Nicotinate <=> Nicotinamide. Nicotinamide + H2O <=> Nicotinate + Ammonia (R01268, EC 3.5.1.19). Catalysed by nicotinamidase/pyrazinamidase: TEU_04895.
- Nicotinate D-ribonucleotide <=> Nicotinate D-ribonucleoside. Nicotinate D-ribonucleotide + H2O <=> Nicotinate D-ribonucleoside + Orthophosphate (R03346, EC 3.1.3.5). Catalysed by 5'/3'-nucleotidase: TEU_08780.
- NAD+ <=> NADP+. ATP + NAD+ <=> ADP + NADP+ (R00104, EC 2.7.1.23). Catalysed by NAD+ kinase: ppnK (TEU_02205).
- NAD+ <=> Nicotinamide. NAD+ + Histone N6-acetyl-L-lysine + H2O <=> Nicotinamide + Histone-L-lysine + O-Acetyl-ADP-ribose + H+ (R10633, EC 2.3.1.286). Catalysed by NAD-dependent protein deacetylase/lipoamidase: TEU_07910.
- NAD+ <=> Nicotinamide. NAD+ + Protein N6-acetyl-L-lysine + H2O <=> Nicotinamide + Protein lysine + O-Acetyl-ADP-ribose + H+ (R10634, EC 2.3.1.286). Catalysed by NAD-dependent protein deacetylase/lipoamidase: TEU_07910.
- dGDP <=> dGTP. dGTP + Pyruvate <=> dGDP + Phosphoenolpyruvate (R01858, EC 2.7.1.40). Catalysed by pyruvate kinase: TEU_09365.
- dCDP <=> dCMP. ATP + dCMP <=> ADP + dCDP (R01665, EC 2.7.4.25). Catalysed by CMP/dCMP kinase: TEU_05200.
- 4-Methyl-2-oxopentanoate <=> 3-Methylbutanoyl-CoA. 4-Methyl-2-oxopentanoate + CoA + 2 Oxidized ferredoxin <=> 3-Methylbutanoyl-CoA + CO2 + 2 Reduced ferredoxin + H+ (R08566, EC 1.2.7.7). Catalysed by 2-oxoisovalerate ferredoxin oxidoreductase alpha subunit: porA; 2-oxoisovalerate ferredoxin oxidoreductase beta subunit: TEU_01670; 2-oxoisovalerate ferredoxin oxidoreductase delta subunit: vorD; 2-oxoisovalerate/pyruvate ferredoxin oxidoreductase gamma subunit: TEU_01685.
- Formate <=> CO2. Formate + NAD+ <=> H+ + CO2 + NADH (R00519, EC 1.17.1.9). Catalysed by formate dehydrogenase iron-sulfur subunit: TEU_06130, TEU_09750.
- Formate <=> CO2. Formate + Coenzyme F420 <=> CO2 + Reduced coenzyme F420 (R10797, EC 1.17.98.3). Catalysed by formate dehydrogenase (coenzyme F420) alpha subunit: TEU_00760, TEU_06125.
- Indole <=> L-Tryptophan. L-Serine + Indole <=> L-Tryptophan + H2O (R00674, EC 4.2.1.20). Catalysed by tryptophan synthase beta chain: TEU_05595.
- O-Phospho-L-serine <=> L-Serine. ADP + L-Serine <=> AMP + O-Phospho-L-serine (R12342, EC 2.7.1.226). Catalysed by L-serine kinase (ADP): TEU_09925.
- dTTP <=> dTMP. dTTP + H2O <=> dTMP + Diphosphate (R11323, EC 3.6.1.-). Catalysed by nucleoside triphosphate pyrophosphatase: TEU_08710.
- Thymidine <=> dTMP. dTMP + H2O <=> Thymidine + Orthophosphate (R01569, EC 3.1.3.5). Catalysed by 5'/3'-nucleotidase: TEU_08780.
- Biotin <=> Biotinyl-5'-AMP. ATP + Biotin <=> Diphosphate + Biotinyl-5'-AMP (R01074, EC 6.3.4.15). Catalysed by BirA family transcriptional regulator, biotin operon repressor / biotin---[acetyl-CoA-carboxylase] ligase: TEU_08070, TEU_10040.
- Biotinyl-5'-AMP <=> Holo-[carboxylase]. Biotinyl-5'-AMP + Apo-[carboxylase] <=> AMP + Holo-[carboxylase] (R05145, EC 6.3.4.15). Catalysed by BirA family transcriptional regulator, biotin operon repressor / biotin---[acetyl-CoA-carboxylase] ligase: TEU_08070, TEU_10040.
- ADP-glucose <=> alpha-Maltose 1-phosphate. ADP-glucose + D-Glucose 1-phosphate <=> ADP + alpha-Maltose 1-phosphate (R11530, EC 2.4.1.342). Catalysed by alpha-maltose-1-phosphate synthase: TEU_03840.
- Starch <=> Dextrin. Starch <=> Dextrin + Maltose (R02112, EC 3.2.1.1, 3.2.1.133). Catalysed by alpha-amylase: TEU_02420; cyclomaltodextrinase / maltogenic alpha-amylase / neopullulanase: TEU_03500.
- Starch <=> Cyclomaltodextrin (R11260, EC 2.4.1.19). Catalysed by cyclomaltodextrin glucanotransferase: TEU_01265.
- Cyclomaltodextrin <=> Maltodextrin. Cyclomaltodextrin + H2O <=> Maltodextrin (R03122, EC 3.2.1.54). Catalysed by cyclomaltodextrinase / maltogenic alpha-amylase / neopullulanase: TEU_03500.
- Maltodextrin <=> Maltose. Maltodextrin + H2O <=> Maltose (R11262, EC 3.2.1.1, 3.2.1.133). Catalysed by alpha-amylase: TEU_02420; cyclomaltodextrinase / maltogenic alpha-amylase / neopullulanase: TEU_03500.
- Maltose <=> D-Glucose. Amylose + n D-Glucose <=> n Maltose (R05196, EC 2.4.1.25). Catalysed by 4-alpha-glucanotransferase: TEU_02805.
- S-Adenosyl-L-homocysteine <=> S-Inosyl-L-homocysteine. S-Adenosyl-L-homocysteine + H2O <=> S-Inosyl-L-homocysteine + Ammonia (R00193, EC 3.5.4.28). Catalysed by 5-methylthioadenosine/S-adenosylhomocysteine deaminase: TEU_02400, TEU_08235.
- Reduced FMN <=> Prenylated FMNH2. Dimethylallyl phosphate + Reduced FMN <=> Prenylated FMNH2 + Orthophosphate (R11225, EC 2.5.1.129). Catalysed by flavin prenyltransferase: TEU_09355.
- Molybdoenzyme molybdenum cofactor <=> Guanylyl molybdenum cofactor. Molybdoenzyme molybdenum cofactor + GTP <=> Guanylyl molybdenum cofactor + Diphosphate (R11581, EC 2.7.7.77). Catalysed by molybdenum cofactor guanylyltransferase: TEU_06220.
- 5-Oxoproline <=> L-Glutamate. ATP + 5-Oxoproline + 2 H2O <=> ADP + Orthophosphate + L-Glutamate (R00251, EC 3.5.2.9). Catalysed by 5-oxoprolinase (ATP-hydrolysing) subunit A: TEU_11015; 5-oxoprolinase (ATP-hydrolysing) subunit C: TEU_11025.
- Propanoate <=> Propanoyl-CoA. ATP + Propanoate + CoA <=> ADP + Orthophosphate + Propanoyl-CoA (R00920, EC 6.2.1.13). Catalysed by acetate---CoA ligase (ADP-forming) subunit alpha: TEU_00495, TEU_02440, TEU_10115, TEU_11170; acetate---CoA ligase (ADP-forming) subunit beta: TEU_06730, TEU_11165.
- myo-Inositol 4-phosphate <=> myo-Inositol. myo-Inositol 4-phosphate + H2O <=> myo-Inositol + Orthophosphate (R01186, EC 3.1.3.25). Catalysed by myo-inositol-1(or 4)-monophosphatase: TEU_11050.
- 1D-myo-Inositol 3-phosphate <=> CDP-1L-myo-inositol. CTP + 1D-myo-Inositol 3-phosphate <=> Diphosphate + CDP-1L-myo-inositol (R09669, EC 2.7.7.74). Catalysed by 1L-myo-inositol 1-phosphate cytidylyltransferase / CDP-L-myo-inositol myo-inositolphosphotransferase: TEU_00190.
- CDP-1L-myo-inositol <=> Bis(1L-myo-inositol)-3,1'-phosphate 1-phosphate. CDP-1L-myo-inositol + 1D-myo-Inositol 3-phosphate <=> CMP + Bis(1L-myo-inositol)-3,1'-phosphate 1-phosphate (R09670, EC 2.7.8.34). Catalysed by 1L-myo-inositol 1-phosphate cytidylyltransferase / CDP-L-myo-inositol myo-inositolphosphotransferase: TEU_00190.
- N1-(3-Aminopropyl)agmatine <=> Spermidine. N1-(3-Aminopropyl)agmatine + H2O <=> Spermidine + Urea (R10347, EC 3.5.3.24). Catalysed by N1-aminopropylagmatine ureohydrolase: TEU_07130.
- Lactose <=> alpha-D-Glucose + D-Galactose. Lactose + H2O <=> alpha-D-Glucose + D-Galactose (R01678, EC 3.2.1.23). Catalysed by beta-galactosidase: TEU_03570.
- sn-Glycerol 3-phosphate <=> Glycerol. ATP + Glycerol <=> ADP + sn-Glycerol 3-phosphate (R00847, EC 2.7.1.30). Catalysed by glycerol kinase: TEU_05930.
- sn-Glycerol 3-phosphate <=> Glycerone phosphate. sn-Glycerol 3-phosphate + FAD <=> Glycerone phosphate + FADH2 (R00848, EC 1.1.5.3). Catalysed by glycerol-3-phosphate dehydrogenase: TEU_05925.
- [Glycine cleavage system H]-N6-octanoyl-L-lysine <=> Dihydrolipoylprotein (R12691). Catalysed by lipoyl synthase: TEU_02100; lipoyl synthase: TEU_00930.
- 1-Aminocyclopropane-1-carboxylate <=> 2-Oxobutanoate. 1-Aminocyclopropane-1-carboxylate + H2O <=> 2-Oxobutanoate + Ammonia (R00997, EC 3.5.99.7). Catalysed by 1-aminocyclopropane-1-carboxylate deaminase: TEU_04190.
- D-Glucose 6-phosphate <=> D-Fructose 6-phosphate (R00771, EC 5.3.1.9). Catalysed by glucose-6-phosphate isomerase, archaeal: TEU_06455.
- D-Glucose 6-phosphate <=> 1D-myo-Inositol 3-phosphate (R07324, EC 5.5.1.4). Catalysed by myo-inositol-1-phosphate synthase: TEU_00185.
- Lactosylceramide <=> Glucosylceramide. Lactosylceramide + H2O <=> Glucosylceramide + D-Galactose (R03355, EC 3.2.1.23). Catalysed by beta-galactosidase: TEU_03570.
- L-Fuculose 1-phosphate <=> Glycerone phosphate. L-Fuculose 1-phosphate <=> Glycerone phosphate + (S)-Lactaldehyde (R02262, EC 4.1.2.17). Catalysed by L-fuculose-phosphate aldolase: TEU_01485.
- L-Asparagine <=> L-Aspartate. L-Asparagine + H2O <=> L-Aspartate + Ammonia (R00485, EC 3.5.1.1). Catalysed by L-asparaginase: TEU_04920; L-asparaginase / beta-aspartyl-peptidase: TEU_00940.
- L-Asparagine <=> L-Aspartate. ATP + L-Aspartate + L-Glutamine + H2O <=> AMP + Diphosphate + L-Asparagine + L-Glutamate (R00578, EC 6.3.5.4). Catalysed by asparagine synthase (glutamine-hydrolysing): TEU_08690.
- ITP <=> IDP. ITP + H2O <=> IDP + Orthophosphate (R00719, EC 3.6.1.73). Catalysed by inosine/xanthosine triphosphatase: yjjX (TEU_03645).
- ITP <=> IMP. ITP + H2O <=> IMP + Diphosphate (R00720, EC 3.6.1.66). Catalysed by XTP/dITP diphosphohydrolase: TEU_02140.
- ITP <=> IDP. ATP + IDP <=> ADP + ITP (R00722, EC 2.7.4.6). Catalysed by nucleoside-diphosphate kinase: TEU_09080.
- Dolichyl phosphate D-mannose <=> GDP-mannose + Dolichyl phosphate. GDP-mannose + Dolichyl phosphate <=> GDP + Dolichyl phosphate D-mannose (R01009, EC 2.4.1.83). Catalysed by dolichol-phosphate mannosyltransferase: TEU_03795, TEU_04495.
- Cob(I)alamin <=> Cobamide coenzyme. ATP + Cob(I)alamin <=> Triphosphate + Cobamide coenzyme (R01492, EC 2.5.1.17). Catalysed by cob(I)alamin adenosyltransferase: TEU_09580; cob(I)alamin adenosyltransferase: TEU_01375.
- Deoxycytidine <=> dCMP. dCMP + H2O <=> Deoxycytidine + Orthophosphate (R01664, EC 3.1.3.5). Catalysed by 5'/3'-nucleotidase: TEU_08780.
- (R)-S-Lactoylglutathione <=> (R)-Lactate. (R)-S-Lactoylglutathione + H2O <=> Glutathione + (R)-Lactate (R01736, EC 3.1.2.6). Catalysed by hydroxyacylglutathione hydrolase: TEU_10345.
- O-Acetyl-L-homoserine <=> L-Homocysteine. O-Acetyl-L-homoserine + Thiosulfate + Thioredoxin + H+ <=> L-Homocysteine + Sulfite + Thioredoxin disulfide + Acetate (R02026). Catalysed by cystathionine gamma-synthase: TEU_05560.
- Nicotinamide-beta-riboside <=> Nicotinamide D-ribonucleotide. Nicotinamide D-ribonucleotide + H2O <=> Nicotinamide-beta-riboside + Orthophosphate (R02323, EC 3.1.3.5). Catalysed by 5'/3'-nucleotidase: TEU_08780.
- Nicotinamide D-ribonucleotide <=> NAD+. ATP + Nicotinamide D-ribonucleotide <=> Diphosphate + NAD+ (R00137, EC 2.7.7.1). Catalysed by nicotinamide-nucleotide adenylyltransferase: TEU_11515.
- Deoxyuridine <=> dUMP. dUMP + H2O <=> Deoxyuridine + Orthophosphate (R02102, EC 3.1.3.5). Catalysed by 5'/3'-nucleotidase: TEU_08780.
- Deoxyuridine <=> Uracil. Deoxyuridine + Orthophosphate <=> Uracil + 2-Deoxy-D-ribose 1-phosphate (R02484, EC 2.4.2.3). Catalysed by uridine phosphorylase: TEU_05440.
- beta-D-Fructose 6-phosphate <=> alpha-D-Glucose 6-phosphate. alpha-D-Glucose 6-phosphate <=> beta-D-Fructose 6-phosphate (R02740, EC 5.3.1.9). Catalysed by glucose-6-phosphate isomerase, archaeal: TEU_06455.
- 2-Deoxy-D-ribose 1-phosphate <=> 2-Deoxy-D-ribose 5-phosphate (R02749, EC 5.4.2.7). Catalysed by phosphopentomutase: TEU_03465.
- 2-Deoxy-D-ribose 5-phosphate <=> D-Glyceraldehyde 3-phosphate. 2-Deoxy-D-ribose 5-phosphate <=> D-Glyceraldehyde 3-phosphate + Acetaldehyde (R01066, EC 4.1.2.4). Catalysed by deoxyribose-phosphate aldolase: TEU_02070.
- 3-Oxoacyl-[acyl-carrier protein] <=> (3R)-3-Hydroxyacyl-[acyl-carrier protein]. (3R)-3-Hydroxyacyl-[acyl-carrier protein] + NADP+ <=> 3-Oxoacyl-[acyl-carrier protein] + NADPH + H+ (R02767, EC 1.1.1.100). Catalysed by 3-oxoacyl-[acyl-carrier protein] reductase: TEU_07820.
- XTP <=> Xanthosine 5'-phosphate. XTP + H2O <=> Xanthosine 5'-phosphate + Diphosphate (R02720, EC 3.6.1.66). Catalysed by XTP/dITP diphosphohydrolase: TEU_02140.
- Reduced coenzyme F420 <=> Coenzyme F420. Coenzyme F420 + Hydrogen <=> Reduced coenzyme F420 (R03025, EC 1.12.98.1). Catalysed by coenzyme F420 hydrogenase subunit alpha: TEU_01935; coenzyme F420 hydrogenase subunit beta: TEU_01945; coenzyme F420 hydrogenase subunit gamma: TEU_01940.
- O-Acetyl-L-homoserine <=> L-Cystathionine. O-Acetyl-L-homoserine + L-Cysteine <=> L-Cystathionine + Acetate (R03217, EC 2.5.1.48). Catalysed by cystathionine gamma-synthase: TEU_05560.
- 3'-AMP <=> Adenosine. 3'-AMP + H2O <=> Adenosine + Orthophosphate (R01562, EC 3.1.3.6). Catalysed by 5'/3'-nucleotidase: TEU_08780.
- 3'-UMP <=> Uridine. 3'-UMP + H2O <=> Uridine + Orthophosphate (R01877, EC 3.1.3.6). Catalysed by 5'/3'-nucleotidase: TEU_08780.
- Carbamate <=> Carbamoyl phosphate. ATP + Carbamate <=> ADP + Carbamoyl phosphate (R01395, EC 2.7.2.2). Catalysed by carbamate kinase: TEU_01535.
- L-Selenocysteine <=> L-Alanine + Hydrogen selenide. L-Selenocysteine + Reduced acceptor <=> Hydrogen selenide + L-Alanine + Acceptor (R03599, EC 4.4.1.16). Catalysed by cysteine desulfurase / selenocysteine lyase: TEU_06070.
- Glutaminyl-tRNA <=> L-Glutamyl-tRNA(Gln). Glutaminyl-tRNA + L-Glutamate + Orthophosphate + ADP <=> L-Glutamyl-tRNA(Gln) + L-Glutamine + ATP + H2O (R03905, EC 6.3.5.7). Catalysed by glutamyl-tRNA(Gln) amidotransferase subunit E: TEU_07250; glutamyl-tRNA(Gln) amidotransferase subunit D: TEU_07245.
- 3'-CMP <=> Cytidine. 3'-CMP + H2O <=> Cytidine + Orthophosphate (R02370, EC 3.1.3.6). Catalysed by 5'/3'-nucleotidase: TEU_08780.
- L-Selenocysteine <=> L-Selenocystathionine. O-Phosphorylhomoserine + L-Selenocysteine <=> L-Selenocystathionine + Orthophosphate (R04944, EC 2.5.1.48). Catalysed by cystathionine gamma-synthase: TEU_05560.
- Selenohomocysteine <=> L-Selenomethionine. Selenohomocysteine + 5-Methyltetrahydropteroyltri-L-glutamate <=> L-Selenomethionine + Tetrahydropteroyltri-L-glutamate (R09365, EC 2.1.1.14). Catalysed by 5-methyltetrahydropteroyltriglutamate--homocysteine methyltransferase: TEU_05570, TEU_05575.
- L-Selenomethionine <=> Selenomethionyl-tRNA(Met). ATP + L-Selenomethionine + tRNA(Met) <=> AMP + Diphosphate + Selenomethionyl-tRNA(Met) (R04773, EC 6.1.1.10). Catalysed by methionyl-tRNA synthetase: TEU_09470.
- L-Selenocysteine <=> L-Selenocystathionine. O-Succinyl-L-homoserine + L-Selenocysteine <=> L-Selenocystathionine + Succinate (R04946, EC 2.5.1.48). Catalysed by cystathionine gamma-synthase: TEU_05560.
- Guanosine 3'-phosphate <=> Guanosine. Guanosine 3'-phosphate + H2O <=> Guanosine + Orthophosphate (R02148, EC 3.1.3.6). Catalysed by 5'/3'-nucleotidase: TEU_08780.
- Chloroacetic acid <=> Glycolate. Chloroacetic acid + H2O <=> Glycolate + Hydrochloric acid (R05287, EC 3.8.1.2). Catalysed by 2-haloacid dehalogenase: TEU_11550.
- (R)-Lipoate <=> Lipoyl-AMP. ATP + (R)-Lipoate <=> Diphosphate + Lipoyl-AMP (R07770, EC 6.3.1.20). Catalysed by lipoate---protein ligase: TEU_01335, TEU_08540.
- (R)-Lipoate <=> Enzyme N6-(lipoyl)lysine. ATP + (R)-Lipoate + [Lipoyl-carrier protein]-L-lysine <=> Protein N6-(lipoyl)lysine + AMP + Diphosphate (R11143, EC 6.3.1.20). Catalysed by lipoate---protein ligase: TEU_01335, TEU_08540.
- (R)-Lipoate <=> Lipoylprotein. ATP + (R)-Lipoate + Glycine cleavage system H <=> Lipoylprotein + AMP + Diphosphate (R12433, EC 6.3.1.20). Catalysed by lipoate---protein ligase: TEU_01335, TEU_08540.
- Dihydrolipoate <=> Dihydrolipoyl-AMP. ATP + Dihydrolipoate <=> Dihydrolipoyl-AMP + Diphosphate (R12434). Catalysed by lipoate---protein ligase: TEU_01335, TEU_08540.

Other genes on the map
- TEU_03100: ATP synthase subunit H [K02107]
- TEU_03130: ATP synthase subunit A [K02117; EC 7.1.2.2, 7.2.2.1]
- TEU_03135: ATP synthase subunit B [K02118]
- TEU_03120: ATP synthase subunit C [K02119]
- TEU_03140: ATP synthase subunit D [K02120]
- TEU_03115: ATP synthase subunit E [K02121]
- TEU_03125: ATP synthase subunit F [K02122]
- TEU_03105: ATP synthase subunit I [K02123]
- TEU_03110: ATP synthase subunit K [K02124]

Modules complete in this genome
- Serine biosynthesis, glycerate-3P => serine (M00020)
- C10-C20 isoprenoid biosynthesis, bacteria (M00364)
- C10-C20 isoprenoid biosynthesis, archaea (M00365)
- Adenine ribonucleotide biosynthesis, IMP => ADP,ATP (M00049)
- Pyrimidine ribonucleotide biosynthesis, UMP => UDP/UTP,CDP/CTP (M00052)
- Polyamine biosynthesis, arginine => agmatine => putrescine => spermidine (M00133)
- Glycolysis, core module involving three-carbon compounds (M00002)
- Gluconeogenesis, oxaloacetate => fructose-6P (M00003)
- PRPP biosynthesis, ribose-5P => PRPP (M00005)
- Glycolysis (Embden-Meyerhof pathway), glucose => pyruvate (M00001)
- V/A-type ATPase, prokaryotes (M00159)
- Pentose phosphate pathway, archaea, fructose-6P => ribose-5P (M00580)
- Pyruvate oxidation, pyruvate => acetyl-CoA (M00307)
- C5 isoprenoid biosynthesis, mevalonate pathway, archaea (M00849)
- Glycogen biosynthesis, glucose-1P => glycogen/starch (M00854)
- Molybdenum cofactor biosynthesis, GTP => molybdenum cofactor (M00880)
- Pentose bisphosphate pathway (nucleoside degradation), archaea, nucleoside/NMP => 3-PGA/glycerone phosphate (M00968)
- UDP-GlcNAc biosynthesis, prokaryotes, Fru-6P => UDP-GlcNAc (M00909)
- Pyridoxal phosphate biosynthesis, R5P + glyceraldehyde-3P + glutamine => pyridoxal-P (M00916)
- Thiamine biosynthesis, archaea, AIR (+ NAD+) => TMP/TPP (M00896)
- UDP-GlcA/GalA biosynthesis, UDP-Glc => UDP-GlcA => UDP-GalA (M00999)
- UDP-ManNAcA biosynthesis, UDP-GlcNAc => UDP-ManNAcA (M01014)
- GDP-Man biosynthesis, Fru-6P => GDP-Man (M01000)
- Sulfur reduction, sulfur => sulfide (M00986)
